One subsystem of AGORA2 Salmonella enterica subsp enterica serovar Agona str 67 H 09, a genome-scale metabolic model of Salmonella enterica subsp enterica serovar Agona str 67 H 09, version 2.01: 6 reactions and 4 genes.

1. UDP-apiose:apigenin 7-O-beta-D-glucoside 2-O-beta-D-apiofuranosyltransferase
   Apigenin 7-O-beta-D-glucoside + UDP-apiose ⇌ Apigenin 7-O-[beta-D-apiosyl-(1->2)-beta-D-glucoside] + H+ + UDP  (cytosol)
   Genes: SA67_RS08950

2. arabinotriose arabinosidase, periplasmatic
   Arabinotriose + 2 H2O → 3 L-arabinose  (periplasm)

3. ATP:L-arabinose 1-phosphotransferase
   L-arabinose + ATP ⇌ ADP + beta-L-Arabinose 1-phosphate  (cytosol)
   Genes: SA67_RS26895 or WP_000143953.1

4. a-galactosidase (melibiose), EC 3.2.1.22
   H2O + Melibiose → D-Galactose + D-glucose  (cytosol)
   Genes: SA67_RS17560

5. a-galactosidase (stachyose), EC 3.2.1.22
   H2O + Stachyose ⇌ D-Galactose + Raffinose  (cytosol)
   Genes: SA67_RS17560

6. Raffinose galactohydrolase, EC 3.2.1.22
   H2O + Raffinose → D-Galactose + Sucrose  (cytosol)
   Genes: SA67_RS17560

Genes: SA67_RS08950, SA67_RS26895, WP_000143953.1, SA67_RS17560

Subsystem: Plant polysaccharide degradation